AGORA2 Escherichia coli NE1487: Plant polysaccharide degradation
Organism: Escherichia coli NE1487
6 reactions and 5 genes.

- Apigenin 7-O-beta-D-glucoside + UDP-apiose <-> Apigenin 7-O-[beta-D-apiosyl-(1->2)-beta-D-glucoside] + proton + UDP in the cytosol. UDP-apiose:apigenin 7-O-beta-D-glucoside 2-O-beta-D-apiofuranosyltransferase, encoded by BF01_RS21915.
- L-arabinose + ATP <-> ADP + beta-L-Arabinose 1-phosphate in the cytosol. ATP:L-arabinose 1-phosphotransferase, encoded by WP_000144081.1 or BF01_RS01615.
- Water + Melibiose -> D-Galactose + D-glucose in the cytosol. a-galactosidase (melibiose) (EC 3.2.1.22), encoded by BF01_RS00445.
- Water + Stachyose <-> D-Galactose + Raffinose in the cytosol. a-galactosidase (stachyose) (EC 3.2.1.22), encoded by BF01_RS00445.
- Water + Raffinose -> D-Galactose + Sucrose in the cytosol. Raffinose galactohydrolase (EC 3.2.1.22), encoded by BF01_RS00445.
- Benzaldehyde cyanohydrin + Vicianose <-> Water + (R)-Vicianin in the cytosol. Vicianin hydrolase, encoded by BF01_RS02650.